One subsystem of 1262884.0 (lanl/friendlyNets), a genome-scale metabolic model of Eubacterium sp. CAG:202: 4 reactions and 6 genes.
The model file names no subsystems; reactions are grouped by the subsystem or pathway that their identifiers have in BiGG, VMH, KEGG or MetaCyc, so a group may be only a fragment of its pathway.

1. oxaloacetate carboxy-lyase (pyruvate-forming), EC 1.1.1.38, 1.1.1.40, 4.1.1.112
   Oxaloacetate + H+ → CO2 + Pyruvate  (cytosol)
   Genes: CDC02461.1 or CDC01945.1 or CDC01944.1

2. ATP:pyruvate,phosphate phosphotransferase, EC 2.7.9.1
   ATP + Phosphate + Pyruvate → PPi + AMP + Phosphoenolpyruvate + 2 H+  (cytosol)
   Genes: CDC02682.1

3. (S)-Malate:NADP+ oxidoreductase(oxaloacetate-decarboxylating), EC 1.1.1.40
   NADP + L-Malate → NADPH + CO2 + Pyruvate  (cytosol)
   Genes: CDC02138.1

4. Acetyl-CoA:formate C-acetyltransferase, EC 2.3.1.54
   Acetyl-CoA + Formate → CoA + Pyruvate  (cytosol)
   Genes: CDC02336.1

Subsystem: Pyruvate metabolism